biotin-carboxyl carrier protein assembly in an organism or community that the file does not name
Subsystem of bin_197 (David-Lee86/min-com-choc), a genome-scale metabolic model of an organism or community that the file does not name. It holds 4 reactions and 7 genes.

1. Biotin holoenzyme synthetase
   a [biotin carboxyl-carrier protein]-L-lysine + biotin + ATP => diphosphate + AMP + a [biotin carboxyl-carrier protein]-N6-biotinyl-L-lysine + H+  (cytosol)
   Genes: (bin_197_contig5_252255_253259_+) or (bin_197_contig2_181615_182586_-)

2. RXN-7101
   2 a [biotin carboxyl-carrier protein]-N6-biotinyl-L-lysine => a [biotin carboxyl-carrier-protein dimer]-N6-biotinyl-L-lysine  (cytosol)

3. biotin carboxylase
   a [biotin carboxyl-carrier-protein dimer]-N6-biotinyl-L-lysine + hydrogencarbonate + ATP => phosphate + a [carboxyl-carrier protein dimer]-N6-carboxybiotinyl-L-lysine + ADP + H+  (cytosol)
   Genes: (bin_197_contig5_54903_55157_+) or (bin_197_contig5_55181_55480_+) or (bin_197_contig5_55477_56223_+)

4. RXN0-5055
   acetyl-CoA + a [carboxyl-carrier protein dimer]-N6-carboxybiotinyl-L-lysine => malonyl-CoA + a [biotin carboxyl-carrier-protein dimer]-N6-biotinyl-L-lysine  (cytosol)
   Genes: (bin_197_contig5_57016_57786_+) or (bin_197_contig5_56220_57023_+)